Cardiolipin Biosynthesis CL(14:1(11Z)/14:1(11Z)/20:0/22:1(11Z)) (PW009485)

Organism: Saccharomyces cerevisiae S288C
Source: YMDB

Reactions of these enzymes among the pathway's metabolites
1. CDP-DG(16:0/16:0) + Glycerol 3-phosphate => PGP(16:0/16:0) + hydron + Cytidine monophosphate; enzyme: CDP-diacylglycerol--glycerol-3-phosphate 3-phosphatidyltransferase (PGS1)
2. PGP(16:0/16:0) + water => phosphate + PG(16:0/16:0); enzyme: Phosphatidylglycerophosphatase GEP4, mitochondrial (GEP4)
3. PG(16:0/16:0) + CDP-DG(16:0/16:0) => Cytidine monophosphate + Hydrogen Ion + CL(14:1(11Z)/14:1(11Z)/20:0/22:1(11Z)); enzyme: Cardiolipin synthase (CRD1)
4. CL(14:1(11Z)/14:1(11Z)/20:0/22:1(11Z)) => 1-MLCL(0:0/16:0/16:0/16:0); enzyme: Cld1p (N1P9W4)
5. PA(14:1(11Z)/14:1(11Z)) + Hydrogen Ion + Cytidine triphosphate => Pyrophosphate + CDP-DG(14:1(11Z)/14:1(11Z)); enzyme: Phosphatidate cytidylyltransferase (CDS1), Phosphatidate cytidylyltransferase, mitochondrial (TAM41)
6. CDP-DG(14:1(11Z)/14:1(11Z)) + Glycerol 3-phosphate => PGP(16:0/16:0) + Hydrogen Ion + Cytidine monophosphate; enzyme: CDP-diacylglycerol--glycerol-3-phosphate 3-phosphatidyltransferase (PGS1)
7. 2-MLCL(16:0/16:0/16:0/0:0) => CL(14:1(11Z)/14:1(11Z)/20:0/22:1(11Z)); enzyme: Taz1p (N1NWI7)

Proteins
Probable 1-acyl-sn-glycerol-3-phosphate acyltransferase (SLC1, YDL052C, P33333); Glycerol-3-phosphate O-acyltransferase 1 (GPT1, YBL011W, P32784); Glycerol-3-phosphate O-acyltransferase 2 (GPT2, YKR067W, P36148); Lysophospholipid acyltransferase (ALE1, YOR175C, Q08548); CDP-diacylglycerol--glycerol-3-phosphate 3-phosphatidyltransferase (PGS1, YCL004W, P25578); Phosphatidate cytidylyltransferase (CDS1, YBR029C, P38221); Cardiolipin synthase (CRD1, YDL142C, Q07560); Lipase 5 (TGL5, YOR081C, Q12043); Lipase 4 (TGL4, YKR089C, P36165); Phosphatidylglycerophosphatase GEP4, mitochondrial (GEP4, YHR100C, P38812); Taz1p (N1NWI7); Cld1p (N1P9W4); Mitochondrial distribution and morphology protein 35 (MDM35, YKL053C-A, O60200); Mitochondrial distribution and morphology protein 10 (MDM10, YAL010C, P18409); Maintenance of mitochondrial morphology protein 1 (MMM1, YLL006W, P41800); Mitochondrial distribution and morphology protein 34 (MDM34, YGL219C, P53083); Phosphatidate cytidylyltransferase, mitochondrial (TAM41, YGR046W, P53230); Protein UPS1, mitochondrial (UPS1, YLR193C, Q05776); Lysophosphatidic acid:oleoyl-CoA acyltransferase 1 (LOA1, YPR139C, Q06508); Mitochondrial distribution and morphology protein 12 (MDM12, YOL009C, Q92328)

Metabolites
Coenzyme A; Glycerol 3-phosphate; Pyrophosphate; LPA(16:0/0:0); Cytidine triphosphate; Palmityl-CoA; Dihydroxyacetone phosphate; Cytidine monophosphate; NADPH; NADP; hexadec-2-enoyl-CoA; palmitoyl-CoA; hydron; water; phosphate; PA(16:0/16:1(9Z)); CL(14:1(11Z)/14:1(11Z)/20:0/22:1(11Z)); 1-MLCL(0:0/16:0/16:0/16:0); 2-MLCL(16:0/16:0/16:0/0:0); CDP-DG(14:1(11Z)/14:1(11Z)); CDP-DG(16:0/16:0); PA(14:1(11Z)/14:1(11Z)); PGP(16:0/16:0); PG(16:0/16:0); Glycerone phosphate